Citric acid cycle in Escherichia coli DEC11D
Subsystem of AGORA2 Escherichia coli DEC11D, a genome-scale metabolic model of Escherichia coli DEC11D, version 2.01. It holds 26 reactions and 39 genes.

- Citrate <=> cis-Aconitate + Water in the cytosol. aconitase (half-reaction A, Citrate hydro-lyase) (EC 4.2.1.3), encoded by BE97_RS22100 or (BE97_RS16250 and BE97_RS16250).
- cis-Aconitate + Water <=> Isocitrate in the cytosol. aconitase (half-reaction B, Isocitrate hydro-lyase) (EC 4.2.1.3), encoded by BE97_RS22100 or (BE97_RS16250 and BE97_RS16250).
- Isocitrate + Nicotinamide adenine dinucleotide => 2-Oxoglutarate + Carbon dioxide + Nicotinamide adenine dinucleotide - reduced in the cytosol. isocitrate dehydrogenase NAD irreversible, no gene assigned.
- 2-Oxoglutarate + proton + Thiamine diphosphate => 3-Carboxy-1-hydroxypropyl-ThPP + Carbon dioxide in the cytosol. 2-oxoglutarate dehydrogenase (EC 1.2.4.2), encoded by 868189.3.1124_11.peg or 868189.3.1125_12.peg or 868189.3.491_13.peg.
- 3-Carboxy-1-hydroxypropyl-ThPP + lipoamide <=> S-Succinyldihydrolipoamide + Thiamine diphosphate in the cytosol. 3-Carboxy-1-hydroxypropyl-ThPP:lipoamide (EC 1.2.4.2), encoded by 868189.3.1124_11.peg or 868189.3.1125_12.peg or 868189.3.491_13.peg.
- Isocitrate + Nicotinamide adenine dinucleotide phosphate => 2-Oxoglutarate + Carbon dioxide + Nicotinamide adenine dinucleotide phosphate - reduced in the cytosol. Isocitrate Dehydrogenase (NADP) (EC 1.1.1.42), encoded by 868189.3.1649_7.peg.
- Isocitrate => glyoxylate + Succinate in the cytosol. Isocitrate lyase (EC 4.1.3.1), encoded by 868189.3.4887_41.peg.
- Flavin adenine dinucleotide oxidized + Succinate => Flavin adenine dinucleotide reduced + Fumarate in the cytosol. succinate dehydrogenase, no gene assigned.
- Fumarate + Menaquinol 8 => Menaquinone 8 + Succinate in the cytosol. fumarate reductase (EC 1.3.99.1), encoded by 868189.3.5062_26.peg or 868189.3.5063_24.peg or 868189.3.5065_22.peg.
- L-malate + Menaquinone 8 => Menaquinol 8 + Oxaloacetate in the cytosol. Malate dehydrogenase (menaquinone 8 as acceptor) (EC 1.1.5.4), encoded by 868189.3.2900_40.peg.
- L-malate + Nicotinamide adenine dinucleotide <=> proton + Nicotinamide adenine dinucleotide - reduced + Oxaloacetate in the cytosol. Malate Dehydrogenase (EC 1.1.1.299, 1.1.1.37), encoded by 868189.3.1240_38.peg or 868189.3.4028_38.peg.
- ITP(3-) + Oxaloacetate => Carbon dioxide + IDP(3-) + Phosphoenolpyruvate in the cytosol. ITP oxaloacetate carboxy lyase adding ITP phosphoenolpyruvate forming, irreversible, encoded by WP_000050119.1 or BE97_RS03870.
- Citrate + Coenzyme A + proton <=> Acetyl-CoA + Water + Oxaloacetate in the cytosol. Oxaloacetate synthase, reversible (EC 2.3.3.1, 2.3.3.3, 4.1.3.7), encoded by 868189.3.1118.peg.
- ATP + Oxaloacetate => ADP + Carbon dioxide + Phosphoenolpyruvate in the cytosol. phosphoenolpyruvate carboxykinase (EC 4.1.1.49), encoded by BE97_RS05080.
- Menaquinone 8 + Succinate => Fumarate + Menaquinol 8 in the cytosol. succinate dehydrogenase (irreversible) (menaquinone8), encoded by 868189.3.1120_29.peg or 868189.3.1121_33.peg.
- 2-Demethylmenaquinol 8 + Fumarate => 2-Demethylmenaquinone 8 + Succinate in the cytosol. fumarate reductase (EC 1.3.99.1), encoded by 868189.3.5062_26.peg or 868189.3.5063_24.peg or 868189.3.5065_22.peg.
- Ubiquinone-8 + Succinate => Fumarate + Ubiquinol-8 in the cytosol. succinate dehydrogenase (irreversible) (EC 1.3.5.2), encoded by 868189.3.1120_29.peg or 868189.3.1121_33.peg.
- Fumarate + Ubiquinol-8 => Ubiquinone-8 + Succinate in the cytosol. fumarate reductase (EC 1.3.99.1), no gene assigned.
- ATP + Coenzyme A + Succinate <=> ADP + hydrogenphosphate + Succinyl-CoA in the cytosol. succinyl-CoA synthetase (ADP-forming) (EC 6.2.1.5), encoded by 868189.3.1126_21.peg or 868189.3.1127_20.peg.
- dihydrolipoamide + Succinyl-CoA => S-Succinyldihydrolipoamide + Coenzyme A in the cytosol. succinyl-CoA:enzyme N6-(dihydrolipoyl)lysine S-succinyltransferase, irreversible, encoded by 868189.3.1124_11.peg or 868189.3.1125_12.peg or 868189.3.491_13.peg.
- Fumarate + Water <=> L-malate in the cytosol. Fumarase (EC 4.2.1.2), encoded by 868189.3.2097_36.peg or 868189.3.2098_34.peg or 868189.3.5015_34.peg or 868189.3.5046_36.peg.
- Flavin adenine dinucleotide oxidized + L-malate => Flavin adenine dinucleotide reduced + Oxaloacetate in the cytosol. (S)-Malate:FAD oxidoreductase, irreversible, encoded by BE97_RS11165 or WP_000758063.1.
- L-malate + Ubiquinone-8 => Oxaloacetate + Ubiquinol-8 in the cytosol. Malate dehydrogenase (ubiquinone 8 as acceptor) (EC 1.1.5.4), encoded by 868189.3.2900_40.peg.
- L-malate + Nicotinamide adenine dinucleotide => Carbon dioxide + Nicotinamide adenine dinucleotide - reduced + Pyruvate in the cytosol. malic enzyme (NAD) (EC 1.1.1.38), encoded by WP_050553004.1 or BE97_RS15435.
- Citrate => Acetate + Oxaloacetate in the cytosol. Citrate Lyase (EC 4.1.3.6), encoded by BE97_RS19610 or BE97_RS19615 or BE97_RS19605.
- Flavin adenine dinucleotide reduced + Ubiquinone-8 <=> Flavin adenine dinucleotide oxidized + Ubiquinol-8 in the cytosol. succinate dehyrdogenase (EC 1.3.99.1), encoded by ((BE97_RS19130 or BE97_RS01015) and (BE97_RS00760 or BE97_RS01010 or WP_000775540.1 or BE97_RS19135)) or BE97_RS19140.